Cardiolipin Biosynthesis CL(i-13:0/17:0/i-19:0/20:0) (SMP0690593)

Organism: Rattus norvegicus
Category: Metabolite Pathway / Metabolic
Propagated by homology from SMP0237340

Summary
Cardiolipin (CL) is an important component of the inner mitochondrial membrane where it constitutes about 20% of the total lipid composition. It is essential for the optimal function of numerous enzymes that are involved in mitochondrial energy metabolism (Wikipedia). Cardiolipin biosynthesis occurs mainly in the mitochondria, but there also exists an alternative synthesis route for CDP-diacylglycerol that takes place in the endoplasmic reticulum. This second route may supplement this pathway. All membrane-localized enzymes are coloured dark green in the image. First, dihydroxyacetone phosphate (or glycerone phosphate) from glycolysis is used by the cytosolic enzyme glycerol-3-phosphate dehydrogenase [NAD(+)] to synthesize sn-glycerol 3-phosphate. Second, the mitochondrial outer membrane enzyme glycerol-3-phosphate acyltransferase esterifies an acyl-group to the sn-1 position of sn-glycerol 3-phosphate to form 1-acyl-sn-glycerol 3-phosphate (lysophosphatidic acid or LPA). Third, the enzyme 1-acyl-sn-glycerol-3-phosphate acyltransferase converts LPA into phosphatidic acid (PA or 1,2-diacyl-sn-glycerol 3-phosphate) by esterifying an acyl-group to the sn-2 position of the glycerol backbone. PA is then transferred to the inner mitochondrial membrane to continue cardiolipin synthesis. Fourth, magnesium-dependent phosphatidate cytidylyltransferase catalyzes the conversion of PA into CDP-diacylglycerol. Fifth, CDP-diacylglycerol--glycerol-3-phosphate 3-phosphatidyltransferase synthesizes phosphatidylglycerophosphate (PGP). Sixth, phosphatidylglycerophosphatase and protein-tyrosine phosphatase dephosphorylates PGP to form phosphatidylglycerol (PG). Last, cardiolipin synthase catalyzes the synthesis of cardiolipin by transferring a phosphatidyl group from a second CDP-diacylglycerol to PG. It requires a divalent metal cation cofactor.

References
PMID 15057822, PMID 22673903, PMID 15489334, PMID 15632090